Model Exported from COBRA Toolbox (emilpaulitz/PCM): SLIME pseudo reaction (part 1 of 2)
Organism: an organism or community that the file does not name
210 reactions.

1. SLIME reaction
   [FA0101] FA 16:0 [outerChloroplastEnvelopeMembrane] -> FA 16:0 chain [chloroplast] + fatty acid backbone [chloroplast]

2. SLIME reaction [lipid pseudoreaction - chain]
   FA 16:0 chain + FA 16:1(7Z) chain + FA 16:2(7Z,10Z) chain + FA 16:3(7Z,10Z,13Z) chain + FA 18:0 chain + FA 18:1(9Z) chain + FA 18:2(9Z,12Z) chain + FA 18:3(9Z,12Z,15Z) chain + Chlorophyll-a chain + Chlorophyll-b chain + Phytyl chain -> Lipid chain  (chloroplast)

3. SLIME reaction [merge]
   Lipid backbone + Lipid chain -> Lipid  (chloroplast)

4. SLIME reaction [lipid pseudoreaction - backbone]
   CDP-DG C34 backbone + Chlorophyll backbone + DG backbone + DGDG backbone + fatty acid backbone + LPA backbone + MGDG backbone + MGMG backbone + PA backbone + PC backbone + PG backbone + PGP backbone + SQDG backbone + TG backbone -> Lipid backbone  (chloroplast)

5. SLIME reaction
   [FA0101] FA 18:0 [outerChloroplastEnvelopeMembrane] -> FA 18:0 chain [chloroplast] + fatty acid backbone [chloroplast]

6. SLIME reaction
   [FA0101] FA 18:1(9Z) [outerChloroplastEnvelopeMembrane] -> FA 18:1(9Z) chain [chloroplast] + fatty acid backbone [chloroplast]

7. SLIME reaction
   [GL0201] DG(16:0/16:0) [chloroplastMembrane] -> 2 FA 16:0 chain [chloroplast] + DG backbone [chloroplast]

8. SLIME reaction
   DG backbone + DG backbone + DG backbone -> DG backbone  (chloroplast)

9. SLIME reaction
   [GL0201] DG(18:1(9Z)/16:0), prokaryotic [chloroplastMembrane] -> FA 16:0 chain [chloroplast] + FA 18:1(9Z) chain [chloroplast] + DG backbone [chloroplast]

10. SLIME reaction
   [GP1005] LPA(16:0/0:0) [chloroplastMembrane] -> FA 16:0 chain [chloroplast] + LPA backbone [chloroplast]

11. SLIME reaction
   [GP1005] LPA(18:1(9Z)/0:0), prokaryotic [chloroplastMembrane] -> FA 18:1(9Z) chain [chloroplast] + LPA backbone [chloroplast]

12. SLIME reaction
   [GP1001] PA(16:0/16:0) [chloroplastMembrane] -> 2 FA 16:0 chain [chloroplast] + PA backbone [chloroplast]

13. SLIME reaction
   PA backbone + PA backbone + PA backbone -> PA backbone  (chloroplast)

14. SLIME reaction
   [GP1001] PA(18:1(9Z)/16:0), prokaryotic [chloroplastMembrane] -> FA 16:0 chain [chloroplast] + FA 18:1(9Z) chain [chloroplast] + PA backbone [chloroplast]

15. SLIME reaction
   [GP0101] PC(16:0/18:2(9Z,12Z)) [outerChloroplastEnvelopeMembrane] -> FA 16:0 chain [chloroplast] + FA 18:2(9Z,12Z) chain [chloroplast] + PC backbone [chloroplast]

16. SLIME reaction
   PC backbone + PC backbone -> PC backbone  (chloroplast)

17. SLIME reaction
   [GP0101] PC(18:1(9Z)_18:2(9Z,12Z)) [outerChloroplastEnvelopeMembrane] -> FA 18:1(9Z) chain [chloroplast] + FA 18:2(9Z,12Z) chain [chloroplast] + PC backbone [chloroplast]

18. SLIME reaction
   [GP0101] PC(18:2(9Z,12Z)/18:2(9Z,12Z)) [outerChloroplastEnvelopeMembrane] -> 2 FA 18:2(9Z,12Z) chain [chloroplast] + PC backbone [chloroplast]

19. SLIME reaction
   [GP1001] PA(16:0/18:2(9Z,12Z)), eukaryotic [chloroplastMembrane] -> FA 16:0 chain [chloroplast] + FA 18:2(9Z,12Z) chain [chloroplast] + PA backbone [chloroplast]

20. SLIME reaction
   [GP1001] PA(18:1(9Z)_18:2(9Z,12Z)) [chloroplastMembrane] -> FA 18:1(9Z) chain [chloroplast] + FA 18:2(9Z,12Z) chain [chloroplast] + PA backbone [chloroplast]

21. SLIME reaction
   [GP1001] PA(18:2(9Z,12Z)/18:2(9Z,12Z)) [chloroplastMembrane] -> 2 FA 18:2(9Z,12Z) chain [chloroplast] + PA backbone [chloroplast]

22. SLIME reaction
   [GL0201] DG(16:0/18:2(9Z,12Z)), eukaryotic [chloroplastMembrane] -> FA 16:0 chain [chloroplast] + FA 18:2(9Z,12Z) chain [chloroplast] + DG backbone [chloroplast]

23. SLIME reaction
   [GL0201] DG(18:1(9Z)_18:2(9Z,12Z)) [chloroplastMembrane] -> FA 18:1(9Z) chain [chloroplast] + FA 18:2(9Z,12Z) chain [chloroplast] + DG backbone [chloroplast]

24. SLIME reaction
   [GL0201] DG(18:2(9Z,12Z)/18:2(9Z,12Z)) [chloroplastMembrane] -> 2 FA 18:2(9Z,12Z) chain [chloroplast] + DG backbone [chloroplast]

25. SLIME reaction
   [GL0501] MGDG(16:0/16:0) [chloroplastMembrane] -> 2 FA 16:0 chain [chloroplast] + MGDG C32 backbone [chloroplast]

26. SLIME reaction
   MGDG C32 backbone + MGDG C34 backbone + MGDG C36 backbone -> MGDG backbone  (chloroplast)

27. SLIME reaction
   [GL0501] MGDG(16:0/16:1(7Z)) [chloroplastMembrane] -> FA 16:0 chain [chloroplast] + FA 16:1(7Z) chain [chloroplast] + MGDG C32 backbone [chloroplast]

28. SLIME reaction
   [GL0501] MGDG(16:1(7Z)/16:1(7Z)) [chloroplastMembrane] -> 2 FA 16:1(7Z) chain [chloroplast] + MGDG C32 backbone [chloroplast]

29. SLIME reaction
   [GL0501] MGDG(16:0/16:2(7Z,10Z)) [chloroplastMembrane] -> FA 16:0 chain [chloroplast] + FA 16:2(7Z,10Z) chain [chloroplast] + MGDG C32 backbone [chloroplast]

30. SLIME reaction
   [GL0501] MGDG(16:1(7Z)/16:2(7Z,10Z)) [chloroplastMembrane] -> FA 16:1(7Z) chain [chloroplast] + FA 16:2(7Z,10Z) chain [chloroplast] + MGDG C32 backbone [chloroplast]

31. SLIME reaction
   [GL0501] MGDG(16:0/16:3(7Z,10Z,13Z)) [chloroplastMembrane] -> FA 16:0 chain [chloroplast] + FA 16:3(7Z,10Z,13Z) chain [chloroplast] + MGDG C32 backbone [chloroplast]

32. SLIME reaction
   [GL0501] MGDG(16:2(7Z,10Z)/16:2(7Z,10Z)) [chloroplastMembrane] -> 2 FA 16:2(7Z,10Z) chain [chloroplast] + MGDG C32 backbone [chloroplast]

33. SLIME reaction
   [GL0501] MGDG(16:2(7Z,10Z)/16:3(7Z,10Z,13Z)) [chloroplastMembrane] -> FA 16:2(7Z,10Z) chain [chloroplast] + FA 16:3(7Z,10Z,13Z) chain [chloroplast] + MGDG C32 backbone [chloroplast]

34. SLIME reaction
   [GL0501] MGDG(18:1(9Z)/16:0), prokaryotic [chloroplastMembrane] -> FA 16:0 chain [chloroplast] + FA 18:1(9Z) chain [chloroplast] + MGDG C34 backbone [chloroplast]

35. SLIME reaction
   [GL0501] MGDG(18:1(9Z)/16:1(7Z)), prokaryotic [chloroplastMembrane] -> FA 16:1(7Z) chain [chloroplast] + FA 18:1(9Z) chain [chloroplast] + MGDG C34 backbone [chloroplast]

36. SLIME reaction
   [GL0501] MGDG(18:0/16:2(7Z,10Z)), prokaryotic [chloroplastMembrane] -> FA 16:2(7Z,10Z) chain [chloroplast] + FA 18:0 chain [chloroplast] + MGDG C34 backbone [chloroplast]

37. SLIME reaction
   [GL0501] MGDG(18:2(9Z,12Z)/16:1(7Z)), prokaryotic [chloroplastMembrane] -> FA 16:1(7Z) chain [chloroplast] + FA 18:2(9Z,12Z) chain [chloroplast] + MGDG C34 backbone [chloroplast]

38. SLIME reaction
   [GL0501] MGDG(18:1(9Z)/16:2(7Z,10Z)), prokaryotic [chloroplastMembrane] -> FA 16:2(7Z,10Z) chain [chloroplast] + FA 18:1(9Z) chain [chloroplast] + MGDG C34 backbone [chloroplast]

39. SLIME reaction
   [GL0501] MGDG(18:0/16:3(7Z,10Z,13Z)), prokaryotic [chloroplastMembrane] -> FA 16:3(7Z,10Z,13Z) chain [chloroplast] + FA 18:0 chain [chloroplast] + MGDG C34 backbone [chloroplast]

40. SLIME reaction
   [GL0501] MGDG(18:2(9Z,12Z)/16:2(7Z,10Z)), prokaryotic [chloroplastMembrane] -> FA 16:2(7Z,10Z) chain [chloroplast] + FA 18:2(9Z,12Z) chain [chloroplast] + MGDG C34 backbone [chloroplast]

41. SLIME reaction
   [GL0501] MGDG(18:1(9Z)/16:3(7Z,10Z,13Z)), prokaryotic [chloroplastMembrane] -> FA 16:3(7Z,10Z,13Z) chain [chloroplast] + FA 18:1(9Z) chain [chloroplast] + MGDG C34 backbone [chloroplast]

42. SLIME reaction
   [GL0501] MGDG(18:2(9Z,12Z)/16:3(7Z,10Z,13Z)), prokaryotic [chloroplastMembrane] -> FA 16:3(7Z,10Z,13Z) chain [chloroplast] + FA 18:2(9Z,12Z) chain [chloroplast] + MGDG C34 backbone [chloroplast]

43. SLIME reaction
   [GL0501] MGDG(18:3(9Z,12Z,15Z)/16:2(7Z,10Z)), prokaryotic [chloroplastMembrane] -> FA 16:2(7Z,10Z) chain [chloroplast] + FA 18:3(9Z,12Z,15Z) chain [chloroplast] + MGDG C34 backbone [chloroplast]

44. SLIME reaction
   [GL0501] MGDG(18:3(9Z,12Z,15Z)/16:3(7Z,10Z,13Z)), prokaryotic [chloroplastMembrane] -> FA 16:3(7Z,10Z,13Z) chain [chloroplast] + FA 18:3(9Z,12Z,15Z) chain [chloroplast] + MGDG C34 backbone [chloroplast]

45. SLIME reaction
   [GL0501] MGDG(18:0/18:2(9Z,12Z)) [chloroplastMembrane] -> FA 18:0 chain [chloroplast] + FA 18:2(9Z,12Z) chain [chloroplast] + MGDG C36 backbone [chloroplast]

46. SLIME reaction
   [GL0501] MGDG(18:0/18:3(9Z,12Z,15Z)) [chloroplastMembrane] -> FA 18:0 chain [chloroplast] + FA 18:3(9Z,12Z,15Z) chain [chloroplast] + MGDG C36 backbone [chloroplast]

47. SLIME reaction
   [GL0501] MGDG(18:1(9Z)/18:2(9Z,12Z)) [chloroplastMembrane] -> FA 18:1(9Z) chain [chloroplast] + FA 18:2(9Z,12Z) chain [chloroplast] + MGDG C36 backbone [chloroplast]

48. SLIME reaction
   [GL0501] MGDG(18:1(9Z)/18:3(9Z,12Z,15Z)) [chloroplastMembrane] -> FA 18:1(9Z) chain [chloroplast] + FA 18:3(9Z,12Z,15Z) chain [chloroplast] + MGDG C36 backbone [chloroplast]

49. SLIME reaction
   [GL0501] MGDG(18:2(9Z,12Z)/18:2(9Z,12Z)) [chloroplastMembrane] -> 2 FA 18:2(9Z,12Z) chain [chloroplast] + MGDG C36 backbone [chloroplast]

50. SLIME reaction
   [GL0501] MGDG(18:2(9Z,12Z)_18:3(9Z,12Z,15Z)) [chloroplastMembrane] -> FA 18:2(9Z,12Z) chain [chloroplast] + FA 18:3(9Z,12Z,15Z) chain [chloroplast] + MGDG C36 backbone [chloroplast]

51. SLIME reaction
   [GL0501] MGDG(18:3(9Z,12Z,15Z)/18:3(9Z,12Z,15Z)) [chloroplastMembrane] -> 2 FA 18:3(9Z,12Z,15Z) chain [chloroplast] + MGDG C36 backbone [chloroplast]

52. SLIME reaction
   [GL0501] MGDG(16:0/18:2(9Z,12Z)), eukaryotic [chloroplastMembrane] -> FA 16:0 chain [chloroplast] + FA 18:2(9Z,12Z) chain [chloroplast] + MGDG C34 backbone [chloroplast]

53. SLIME reaction
   [GL0501] MGDG(16:0/18:3(9Z,12Z,15Z)), eukaryotic [chloroplastMembrane] -> FA 16:0 chain [chloroplast] + FA 18:3(9Z,12Z,15Z) chain [chloroplast] + MGDG C34 backbone [chloroplast]

54. SLIME reaction
   [GL0501] DGDG(16:0/16:0) [chloroplastMembrane] -> 2 FA 16:0 chain [chloroplast] + DGDG C32 backbone [chloroplast]

55. SLIME reaction
   DGDG C32 backbone + DGDG C34 backbone + DGDG C36 backbone -> DGDG backbone  (chloroplast)

56. SLIME reaction
   [GL0501] DGDG(16:0_16:1(7Z)) [chloroplastMembrane] -> FA 16:0 chain [chloroplast] + FA 16:1(7Z) chain [chloroplast] + DGDG C32 backbone [chloroplast]

57. SLIME reaction
   [GL0501] DGDG(16:1(7Z)/16:1(7Z)) [chloroplastMembrane] -> 2 FA 16:1(7Z) chain [chloroplast] + DGDG C32 backbone [chloroplast]

58. SLIME reaction
   [GL0501] DGDG(16:1(7Z)_16:2(7Z,10Z)) [chloroplastMembrane] -> FA 16:1(7Z) chain [chloroplast] + FA 16:2(7Z,10Z) chain [chloroplast] + DGDG C32 backbone [chloroplast]

59. SLIME reaction
   [GL0501] DGDG(16:2(7Z,10Z)/16:2(7Z,10Z)) [chloroplastMembrane] -> 2 FA 16:2(7Z,10Z) chain [chloroplast] + DGDG C32 backbone [chloroplast]

60. SLIME reaction
   [GL0501] DGDG(16:2(7Z,10Z)/16:3(7Z,10Z,13Z)) [chloroplastMembrane] -> FA 16:2(7Z,10Z) chain [chloroplast] + FA 16:3(7Z,10Z,13Z) chain [chloroplast] + DGDG C32 backbone [chloroplast]

61. SLIME reaction
   [GL0501] DGDG(18:1(9Z)_18:2(9Z,12Z)) [chloroplastMembrane] -> FA 18:1(9Z) chain [chloroplast] + FA 18:2(9Z,12Z) chain [chloroplast] + DGDG C36 backbone [chloroplast]

62. SLIME reaction
   [GL0501] DGDG(18:2(9Z,12Z)/18:2(9Z,12Z)) [chloroplastMembrane] -> 2 FA 18:2(9Z,12Z) chain [chloroplast] + DGDG C36 backbone [chloroplast]

63. SLIME reaction
   [GL0501] DGDG(18:2(9Z,12Z)_18:3(9Z,12Z,15Z)) [chloroplastMembrane] -> FA 18:2(9Z,12Z) chain [chloroplast] + FA 18:3(9Z,12Z,15Z) chain [chloroplast] + DGDG C36 backbone [chloroplast]

64. SLIME reaction
   [GL0501] DGDG(18:3(9Z,12Z,15Z)/18:3(9Z,12Z,15Z)) [chloroplastMembrane] -> 2 FA 18:3(9Z,12Z,15Z) chain [chloroplast] + DGDG C36 backbone [chloroplast]

65. SLIME reaction
   [GL0501] DGDG(16:0/18:2(9Z,12Z)), eukaryotic [chloroplastMembrane] -> FA 16:0 chain [chloroplast] + FA 18:2(9Z,12Z) chain [chloroplast] + DGDG C34 backbone [chloroplast]

66. SLIME reaction
   [GL0501] DGDG(16:0/18:3(9Z,12Z,15Z)), eukaryotic [chloroplastMembrane] -> FA 16:0 chain [chloroplast] + FA 18:3(9Z,12Z,15Z) chain [chloroplast] + DGDG C34 backbone [chloroplast]

67. SLIME reaction
   [GL0501] DGDG(18:1(9Z)/16:0), prokaryotic [chloroplastMembrane] -> FA 16:0 chain [chloroplast] + FA 18:1(9Z) chain [chloroplast] + DGDG C34 backbone [chloroplast]

68. SLIME reaction
   [GL0501] DGDG(18:1(9Z)/16:1(7Z)), prokaryotic [chloroplastMembrane] -> FA 16:1(7Z) chain [chloroplast] + FA 18:1(9Z) chain [chloroplast] + DGDG C34 backbone [chloroplast]

69. SLIME reaction
   [GL0501] DGDG(18:2(9Z,12Z)/16:0), prokaryotic [chloroplastMembrane] -> FA 16:0 chain [chloroplast] + FA 18:2(9Z,12Z) chain [chloroplast] + DGDG C34 backbone [chloroplast]

70. SLIME reaction
   [GL0501] DGDG(18:2(9Z,12Z)/16:1(7Z)), prokaryotic [chloroplastMembrane] -> FA 16:1(7Z) chain [chloroplast] + FA 18:2(9Z,12Z) chain [chloroplast] + DGDG C34 backbone [chloroplast]

71. SLIME reaction
   [GL0501] DGDG(18:1(9Z)/16:2(7Z,10Z)), prokaryotic [chloroplastMembrane] -> FA 16:2(7Z,10Z) chain [chloroplast] + FA 18:1(9Z) chain [chloroplast] + DGDG C34 backbone [chloroplast]

72. SLIME reaction
   [GL0501] DGDG(18:3(9Z,12Z,15Z)/16:0), prokaryotic [chloroplastMembrane] -> FA 16:0 chain [chloroplast] + FA 18:3(9Z,12Z,15Z) chain [chloroplast] + DGDG C34 backbone [chloroplast]

73. SLIME reaction
   [GL0501] DGDG(18:2(9Z,12Z)/16:2(7Z,10Z)), prokaryotic [chloroplastMembrane] -> FA 16:2(7Z,10Z) chain [chloroplast] + FA 18:2(9Z,12Z) chain [chloroplast] + DGDG C34 backbone [chloroplast]

74. SLIME reaction
   [GL0501] DGDG(18:2(9Z,12Z)/16:3(7Z,10Z,13Z)), prokaryotic [chloroplastMembrane] -> FA 16:3(7Z,10Z,13Z) chain [chloroplast] + FA 18:2(9Z,12Z) chain [chloroplast] + DGDG C34 backbone [chloroplast]

75. SLIME reaction
   [GL0501] DGDG(18:3(9Z,12Z,15Z)/16:2(7Z,10Z)), prokaryotic [chloroplastMembrane] -> FA 16:2(7Z,10Z) chain [chloroplast] + FA 18:3(9Z,12Z,15Z) chain [chloroplast] + DGDG C34 backbone [chloroplast]

76. SLIME reaction
   [GL0501] DGDG(18:3(9Z,12Z,15Z)/16:3(7Z,10Z,13Z)), prokaryotic [chloroplastMembrane] -> FA 16:3(7Z,10Z,13Z) chain [chloroplast] + FA 18:3(9Z,12Z,15Z) chain [chloroplast] + DGDG C34 backbone [chloroplast]

77. SLIME reaction
   [GP0401] PG(18:1(9Z)/16:0), prokaryotic [chloroplastMembrane] -> FA 16:0 chain [chloroplast] + FA 18:1(9Z) chain [chloroplast] + PG backbone [chloroplast]

78. SLIME reaction
   [GP0401] PG(18:1(9Z)/16:1(3E)), prokaryotic [chloroplastMembrane] -> FA 16:1(7Z) chain [chloroplast] + FA 18:1(9Z) chain [chloroplast] + PG backbone [chloroplast]

79. SLIME reaction
   [GP0401] PG(18:2(9Z,12Z)/16:1(3E)), prokaryotic [chloroplastMembrane] -> FA 16:1(7Z) chain [chloroplast] + FA 18:2(9Z,12Z) chain [chloroplast] + PG backbone [chloroplast]

80. SLIME reaction
   [GP0401] PG(18:3(9Z,12Z,15Z)/16:1(3E)), prokaryotic [chloroplastMembrane] -> FA 16:1(7Z) chain [chloroplast] + FA 18:3(9Z,12Z,15Z) chain [chloroplast] + PG backbone [chloroplast]

81. SLIME reaction
   [GP0501] PGP(18:1(9Z)/16:0), prokaryotic [chloroplastMembrane] -> FA 16:0 chain [chloroplast] + FA 18:1(9Z) chain [chloroplast] + PGP backbone [chloroplast]

82. SLIME reaction
   [GP1301] CDP-DG(18:1(9Z)/16:0), prokaryotic [chloroplastMembrane] -> FA 16:0 chain [chloroplast] + FA 18:1(9Z) chain [chloroplast] + CDP-DG C34 backbone [chloroplast]

83. SLIME reaction
   [GL0501] SQDG(16:0/18:2(9Z,12Z)), eukaryotic [chloroplastMembrane] -> FA 16:0 chain [chloroplast] + FA 18:2(9Z,12Z) chain [chloroplast] + SQDG backbone [chloroplast]

84. SLIME reaction
   [GL0501] SQDG(16:0/18:3(9Z,12Z,15Z)), eukaryotic [chloroplastMembrane] -> FA 16:0 chain [chloroplast] + FA 18:3(9Z,12Z,15Z) chain [chloroplast] + SQDG backbone [chloroplast]

85. SLIME reaction
   [GL0501] SQDG(18:1(9Z)/16:0), prokaryotic [chloroplastMembrane] -> FA 16:0 chain [chloroplast] + FA 18:1(9Z) chain [chloroplast] + SQDG backbone [chloroplast]

86. SLIME reaction
   [GL0501] SQDG(18:2(9Z,12Z)/16:0), prokaryotic [chloroplastMembrane] -> FA 16:0 chain [chloroplast] + FA 18:2(9Z,12Z) chain [chloroplast] + SQDG backbone [chloroplast]

87. SLIME reaction
   [GL0501] SQDG(18:3(9Z,12Z,15Z)/16:0), prokaryotic [chloroplastMembrane] -> FA 16:0 chain [chloroplast] + FA 18:3(9Z,12Z,15Z) chain [chloroplast] + SQDG backbone [chloroplast]

88. SLIME reaction
   [GL0401] MGMG(0:0/16:2(7Z,10Z)) -> FA 16:2(7Z,10Z) chain + MGMG backbone  (chloroplast)

89. SLIME reaction
   [GL0401] MGMG(0:0/16:3(7Z,10Z,13Z)) -> FA 16:3(7Z,10Z,13Z) chain + MGMG backbone  (chloroplast)

90. SLIME reaction
   [GL0401] MGMG(0:0/18:2(9Z,12Z)) -> FA 18:2(9Z,12Z) chain + MGMG backbone  (chloroplast)

91. SLIME reaction
   [GL0401] MGMG(0:0/18:3(9Z,12Z,15Z)) -> FA 18:3(9Z,12Z,15Z) chain + MGMG backbone  (chloroplast)

92. SLIME reaction
   [GL0201] DG(16:1(7Z)_16:0) [chloroplastMembrane] -> FA 16:0 chain [chloroplast] + FA 16:1(7Z) chain [chloroplast] + DG backbone [chloroplast]

93. SLIME reaction
   [GL0201] DG(16:1(7Z)/16:1(7Z)) [chloroplastMembrane] -> 2 FA 16:1(7Z) chain [chloroplast] + DG backbone [chloroplast]

94. SLIME reaction
   [GL0201] DG(16:1(7Z)_16:2(7Z,10Z)) [chloroplastMembrane] -> FA 16:1(7Z) chain [chloroplast] + FA 16:2(7Z,10Z) chain [chloroplast] + DG backbone [chloroplast]

95. SLIME reaction
   [GL0201] DG(16:2(7Z,10Z)/16:2(7Z,10Z)) [chloroplastMembrane] -> 2 FA 16:2(7Z,10Z) chain [chloroplast] + DG backbone [chloroplast]

96. SLIME reaction
   [GL0201] DG(16:2(7Z,10Z)/16:3(7Z,10Z,13Z)) [chloroplastMembrane] -> FA 16:2(7Z,10Z) chain [chloroplast] + FA 16:3(7Z,10Z,13Z) chain [chloroplast] + DG backbone [chloroplast]

97. SLIME reaction
   [GL0201] DG(18:2(9Z,12Z)_18:3(9Z,12Z,15Z)) [chloroplastMembrane] -> FA 18:2(9Z,12Z) chain [chloroplast] + FA 18:3(9Z,12Z,15Z) chain [chloroplast] + DG backbone [chloroplast]

98. SLIME reaction
   [GL0201] DG(18:3(9Z,12Z,15Z)/18:3(9Z,12Z,15Z)) [chloroplastMembrane] -> 2 FA 18:3(9Z,12Z,15Z) chain [chloroplast] + DG backbone [chloroplast]

99. SLIME reaction
   [GL0201] DG(16:0/18:3(9Z,12Z,15Z)), eukaryotic [chloroplastMembrane] -> FA 16:0 chain [chloroplast] + FA 18:3(9Z,12Z,15Z) chain [chloroplast] + DG backbone [chloroplast]

100. SLIME reaction
   [GL0201] DG(18:1(9Z)/16:1(7Z)), prokaryotic [chloroplastMembrane] -> FA 16:1(7Z) chain [chloroplast] + FA 18:1(9Z) chain [chloroplast] + DG backbone [chloroplast]

101. SLIME reaction
   [GL0201] DG(18:1(9Z)/16:2(7Z,10Z)), prokaryotic [chloroplastMembrane] -> FA 16:2(7Z,10Z) chain [chloroplast] + FA 18:1(9Z) chain [chloroplast] + DG backbone [chloroplast]

102. SLIME reaction
   [GL0201] DG(18:2(9Z,12Z)/16:1(7Z)), prokaryotic [chloroplastMembrane] -> FA 16:1(7Z) chain [chloroplast] + FA 18:2(9Z,12Z) chain [chloroplast] + DG backbone [chloroplast]

103. SLIME reaction
   [GL0201] DG(18:2(9Z,12Z)/16:2(7Z,10Z)), prokaryotic [chloroplastMembrane] -> FA 16:2(7Z,10Z) chain [chloroplast] + FA 18:2(9Z,12Z) chain [chloroplast] + DG backbone [chloroplast]

104. SLIME reaction
   [GL0201] DG(18:2(9Z,12Z)/16:3(7Z,10Z,13Z)), prokaryotic [chloroplastMembrane] -> FA 16:3(7Z,10Z,13Z) chain [chloroplast] + FA 18:2(9Z,12Z) chain [chloroplast] + DG backbone [chloroplast]

105. SLIME reaction
   [GL0201] DG(18:3(9Z,12Z,15Z)/16:2(7Z,10Z)), prokaryotic [chloroplastMembrane] -> FA 16:2(7Z,10Z) chain [chloroplast] + FA 18:3(9Z,12Z,15Z) chain [chloroplast] + DG backbone [chloroplast]

106. SLIME reaction
   [GL0201] DG(18:3(9Z,12Z,15Z)/16:3(7Z,10Z,13Z)), prokaryotic [chloroplastMembrane] -> FA 16:3(7Z,10Z,13Z) chain [chloroplast] + FA 18:3(9Z,12Z,15Z) chain [chloroplast] + DG backbone [chloroplast]

107. SLIME reaction
   [GL0301] TG(16:0/16:0/16:0) [plastoglobuli] -> 3 FA 16:0 chain [chloroplast] + TG backbone [chloroplast]

108. SLIME reaction
   TG backbone + TG backbone + TG backbone + TG backbone -> TG backbone  (chloroplast)

109. SLIME reaction
   [GL0301] TG(16:0_16:0_16:1(7Z)) [plastoglobuli] -> 2 FA 16:0 chain [chloroplast] + FA 16:1(7Z) chain [chloroplast] + TG backbone [chloroplast]

110. SLIME reaction
   [GL0301] TG(16:0_16:1(7Z)_16:1(7Z)) [plastoglobuli] -> FA 16:0 chain [chloroplast] + 2 FA 16:1(7Z) chain [chloroplast] + TG backbone [chloroplast]

111. SLIME reaction
   [GL0301] TG(16:0/16:0/16:2(7Z,10Z)) [plastoglobuli] -> 2 FA 16:0 chain [chloroplast] + FA 16:2(7Z,10Z) chain [chloroplast] + TG backbone [chloroplast]

112. SLIME reaction
   [GL0301] TG(16:0_16:1(7Z)_16:2(7Z,10Z)) [plastoglobuli] -> FA 16:0 chain [chloroplast] + FA 16:1(7Z) chain [chloroplast] + FA 16:2(7Z,10Z) chain [chloroplast] + TG backbone [chloroplast]